# Arginine biosynthesis - Actinoplanes sp. NBRC 14428
KEGG pathway actr00220
Organism: Actinoplanes sp. NBRC 14428 (Prokaryotes > Bacteria > Actinomycetota > Actinoplanes)
The steps and any description are KEGG's general ones. This genome's genes are matched to them by orthology.
Class: Metabolism > Amino acid metabolism

Ornithine-ammonia cycle (module M00978, complete in this genome):
(1) Ammonia => L-Glutamine. ATP + L-Glutamate + Ammonia <=> ADP + Orthophosphate + L-Glutamine (R00253, EC 6.3.1.2). Catalysed by glutamine synthetase: glnA (Asp14428_26840), glnA2 (Asp14428_26970), glnA4-1 (Asp14428_62450).
(2) L-Glutamine => Carbamoyl phosphate. 2 ATP + L-Glutamine + HCO3- + H2O <=> 2 ADP + Orthophosphate + L-Glutamate + Carbamoyl phosphate (R00575, EC 6.3.5.5). Catalysed by carbamoyl-phosphate synthase large subunit: carB (Asp14428_72220); carbamoyl-phosphate synthase small subunit: carA (Asp14428_72210).
(3) Carbamoyl phosphate => L-Citrulline. Carbamoyl phosphate + L-Ornithine <=> Orthophosphate + L-Citrulline (R01398, EC 2.1.3.3). Catalysed by ornithine carbamoyltransferase: argF (Asp14428_72780).
(4) L-Citrulline => N-(L-Arginino)succinate. ATP + L-Citrulline + L-Aspartate <=> AMP + Diphosphate + N-(L-Arginino)succinate (R01954, EC 6.3.4.5). Catalysed by argininosuccinate synthase: argG_2 (Asp14428_72810).
(5) N-(L-Arginino)succinate => L-Arginine. N-(L-Arginino)succinate <=> Fumarate + L-Arginine (R01086, EC 4.3.2.1). Catalysed by argininosuccinate lyase: argH (Asp14428_72830).
(6) L-Arginine => CO2 + Ammonia. L-Arginine + 2 H2O <=> L-Ornithine + CO2 + 2 Ammonia (R13308, EC 3.5.3.27). Catalysed by arginine dihydrolase: Asp14428_58720, Asp14428_47920.

Ornithine biosynthesis, glutamate => ornithine (module M00028, complete in this genome):
(1) L-Glutamate => N-Acetyl-L-glutamate. Acetyl-CoA + L-Glutamate <=> CoA + N-Acetyl-L-glutamate (R00259, EC 2.3.1.1). Catalysed by amino-acid N-acetyltransferase: Asp14428_36790; glutamate N-acetyltransferase / amino-acid N-acetyltransferase: argJ (Asp14428_72750); N-acetylglutamate synthase: Asp14428_56320.
(2) N-Acetyl-L-glutamate => N-Acetyl-L-glutamate 5-phosphate. ATP + N-Acetyl-L-glutamate <=> ADP + N-Acetyl-L-glutamate 5-phosphate (R02649, EC 2.7.2.8). Catalysed by acetylglutamate kinase: argB (Asp14428_72760).
(3) N-Acetyl-L-glutamate 5-phosphate => N-Acetyl-L-glutamate 5-semialdehyde. N-Acetyl-L-glutamate 5-semialdehyde + Orthophosphate + NADP+ <=> N-Acetyl-L-glutamate 5-phosphate + NADPH + H+ (R03443, EC 1.2.1.38). Catalysed by N-acetyl-gamma-glutamyl-phosphate reductase: argC_2 (Asp14428_72740).
(4) N-Acetyl-L-glutamate 5-semialdehyde => N-Acetylornithine. N-Acetylornithine + 2-Oxoglutarate <=> N-Acetyl-L-glutamate 5-semialdehyde + L-Glutamate (R02283, EC 2.6.1.11). Catalysed by acetylornithine/N-succinyldiaminopimelate aminotransferase: argD (Asp14428_72770).
(5) N-Acetylornithine <=> L-Ornithine. N-Acetylornithine + L-Glutamate <=> L-Ornithine + N-Acetyl-L-glutamate (R02282, EC 2.3.1.35). Catalysed by glutamate N-acetyltransferase / amino-acid N-acetyltransferase: argJ.

Further reactions:
L-Arginine => L-Ornithine + Urea. L-Arginine + H2O <=> L-Ornithine + Urea (R00551, EC 3.5.3.1). Catalysed by arginase: Asp14428_66330.
LysW-L-glutamate => LysW-L-glutamyl 5-phosphate. LysW-L-glutamate + ATP <=> LysW-L-glutamyl 5-phosphate + ADP (R10930, EC 2.7.2.19). Catalysed by [amino group carrier protein]-L-2-aminoadipate/L-glutamate 6-kinase: Asp14428_21580.
LysW-L-glutamyl 5-phosphate => LysW-L-glutamate 5-semialdehyde. LysW-L-glutamyl 5-phosphate + NADPH + H+ <=> LysW-L-glutamate 5-semialdehyde + NADP+ + Orthophosphate (R10931, EC 1.2.1.106). Catalysed by [amino group carrier protein]-6-phospho-L-2-aminoadipate/5-phospho-L-glutamate reductase: argC_1 (Asp14428_21590).
L-Glutamate <=> Ammonia. L-Glutamate + NAD+ + H2O <=> 2-Oxoglutarate + Ammonia + NADH + H+ (R00243, EC 1.4.1.2). Catalysed by glutamate dehydrogenase: Asp14428_60080.
L-Arginine <=> L-Citrulline. L-Arginine + H2O <=> L-Citrulline + Ammonia (R00552, EC 3.5.3.6). Catalysed by arginine deiminase: arcA (Asp14428_48070).
L-Arginine <=> L-Citrulline. 2 L-Arginine + 3 Reduced flavodoxin + 4 Oxygen <=> 2 L-Citrulline + 2 Nitric oxide + 3 Oxidized flavodoxin + 4 H2O (R11711, EC 1.14.14.47). Catalysed by nitric-oxide synthase, bacterial: Asp14428_16080, nos (Asp14428_59460).
L-Glutamine => Ammonia. L-Glutamine + H2O <=> L-Glutamate + Ammonia (R00256, EC 3.5.1.2, 6.3.5.5). Catalysed by carbamoyl-phosphate synthase large subunit: carB; carbamoyl-phosphate synthase small subunit: carA; phosphoribosylformylglycinamidine synthase subunit PurQ / glutaminase: purL_2 (Asp14428_45800).
Urea => Ammonia + HCO3-. Urea + 2 H2O <=> HCO3- + 2 Ammonia (R13420, EC 3.5.1.5). Catalysed by urease subunit alpha: Asp14428_71650; urease subunit beta: Asp14428_71630; urease subunit gamma: ureA (Asp14428_71620).
2-Oxoglutarate => L-Glutamate. L-Alanine + 2-Oxoglutarate <=> Pyruvate + L-Glutamate (R00258, EC 2.6.1.2). Catalysed by alanine-synthesizing transaminase: Asp14428_22360.

Other genes on the map:
Asp14428_21610: lysine biosynthesis protein LysW [K05826]

Modules complete in this genome:
Ornithine biosynthesis, glutamate => ornithine (M00028)
Arginine biosynthesis, ornithine => arginine (M00844)
Ornithine-ammonia cycle (M00978)
